Pathway: Purine metabolism - Thermococcus sp. 4557
KEGG pathway the00230
Organism: Thermococcus sp. 4557 (Prokaryotes > Archaea > Methanobacteriota > Thermococcus)
Derived from the reference map by orthology, which does not show that the pathway is active here.
Class: Metabolism > Nucleotide metabolism

[Adenine ribonucleotide biosynthesis, IMP => ADP,ATP (module M00049, complete in this genome)]
(1) IMP => N6-(1,2-Dicarboxyethyl)-AMP. GTP + IMP + L-Aspartate <=> GDP + Orthophosphate + N6-(1,2-Dicarboxyethyl)-AMP (R01135, EC 6.3.4.4). Catalysed by adenylosuccinate synthase: GQS_00510.
(2) N6-(1,2-Dicarboxyethyl)-AMP => AMP. N6-(1,2-Dicarboxyethyl)-AMP <=> Fumarate + AMP (R01083, EC 4.3.2.2). Catalysed by adenylosuccinate lyase: GQS_00370.
(3) AMP <=> ADP. ATP + AMP <=> 2 ADP (R00127, EC 2.7.4.3). Catalysed by adenylate kinase: adk (GQS_00980), GQS_04395, GQS_04760; adenylate kinase: GQS_02275.
(4) ADP <=> ATP. ATP + NDP <=> ADP + Nucleoside triphosphate (R00331, EC 2.7.4.6). Catalysed by nucleoside-diphosphate kinase: ndk (GQS_00215).

[De novo purine biosynthesis, PRPP + glutamine => IMP (module M00048, partly present)]
(1) 5-Phospho-alpha-D-ribose 1-diphosphate + L-Glutamine => 5-Phosphoribosylamine. 5-Phosphoribosylamine + Diphosphate + L-Glutamate <=> L-Glutamine + 5-Phospho-alpha-D-ribose 1-diphosphate + H2O (R01072, EC 2.4.2.14). Catalysed by amidophosphoribosyltransferase: GQS_05800.
(2) 5-Phosphoribosylamine => 5'-Phosphoribosylglycinamide. ATP + 5-Phosphoribosylamine + Glycine <=> ADP + Orthophosphate + 5'-Phosphoribosylglycinamide (R04144, EC 6.3.4.13). Catalysed by phosphoribosylamine---glycine ligase: GQS_05770.
(3) 5'-Phosphoribosylglycinamide => 5'-Phosphoribosyl-N-formylglycinamide. Formate + ATP + 5'-Phosphoribosylglycinamide <=> ADP + Orthophosphate + 5'-Phosphoribosyl-N-formylglycinamide (R06974, EC 6.3.1.21). Catalysed by phosphoribosylglycinamide formyltransferase 2: purT (GQS_05780).
(4) 5'-Phosphoribosyl-N-formylglycinamide => 2-(Formamido)-N1-(5'-phosphoribosyl)acetamidine. ATP + 5'-Phosphoribosyl-N-formylglycinamide + L-Glutamine + H2O <=> ADP + Orthophosphate + 2-(Formamido)-N1-(5'-phosphoribosyl)acetamidine + L-Glutamate (R04463, EC 6.3.5.3). Catalysed by phosphoribosylformylglycinamidine synthase subunit PurS: GQS_05760; phosphoribosylformylglycinamidine synthase subunit PurQ / glutaminase: GQS_05755; phosphoribosylformylglycinamidine synthase subunit PurL: GQS_05745.
(5) 2-(Formamido)-N1-(5'-phosphoribosyl)acetamidine => Aminoimidazole ribotide. ATP + 2-(Formamido)-N1-(5'-phosphoribosyl)acetamidine <=> ADP + Orthophosphate + Aminoimidazole ribotide (R04208, EC 6.3.3.1). Catalysed by phosphoribosylformylglycinamidine cyclo-ligase: GQS_05785.
(6) Aminoimidazole ribotide => 5-Carboxyamino-1-(5-phospho-D-ribosyl)imidazole. Reaction R07404. No gene is listed for this step.
(7) 5-Carboxyamino-1-(5-phospho-D-ribosyl)imidazole <=> 1-(5-Phospho-D-ribosyl)-5-amino-4-imidazolecarboxylate (R07405, EC 5.4.99.18). Catalysed by 5-(carboxyamino)imidazole ribonucleotide mutase: GQS_05775.
(8) 1-(5-Phospho-D-ribosyl)-5-amino-4-imidazolecarboxylate <=> 1-(5'-Phosphoribosyl)-5-amino-4-(N-succinocarboxamide)-imidazole. ATP + 1-(5-Phospho-D-ribosyl)-5-amino-4-imidazolecarboxylate + L-Aspartate <=> ADP + Orthophosphate + 1-(5'-Phosphoribosyl)-5-amino-4-(N-succinocarboxamide)-imidazole (R04591, EC 6.3.2.6). Catalysed by phosphoribosylaminoimidazole-succinocarboxamide synthase: GQS_02005, GQS_05795.
(9) 1-(5'-Phosphoribosyl)-5-amino-4-(N-succinocarboxamide)-imidazole <=> 1-(5'-Phosphoribosyl)-5-amino-4-imidazolecarboxamide. 1-(5'-Phosphoribosyl)-5-amino-4-(N-succinocarboxamide)-imidazole <=> Fumarate + 1-(5'-Phosphoribosyl)-5-amino-4-imidazolecarboxamide (R04559, EC 4.3.2.2). Catalysed by adenylosuccinate lyase: GQS_00370.
(10) 1-(5'-Phosphoribosyl)-5-amino-4-imidazolecarboxamide => 1-(5'-Phosphoribosyl)-5-formamido-4-imidazolecarboxamide. Formate + ATP + 1-(5'-Phosphoribosyl)-5-amino-4-imidazolecarboxamide <=> ADP + Orthophosphate + 1-(5'-Phosphoribosyl)-5-formamido-4-imidazolecarboxamide (R06975, EC 6.3.4.23). Catalysed by 5-formaminoimidazole-4-carboxamide-1-(beta)-D-ribofuranosyl 5'-monophosphate synthetase: purP (GQS_02000), purP (GQS_05740), GQS_05765.
(11) 1-(5'-Phosphoribosyl)-5-formamido-4-imidazolecarboxamide <=> IMP. IMP + H2O <=> 1-(5'-Phosphoribosyl)-5-formamido-4-imidazolecarboxamide (R01127, EC 3.5.4.10). Catalysed by IMP cyclohydrolase: GQS_01995.

[Deoxyribonucleotide biosynthesis, ADP/GDP/CDP/UDP => dATP/dGTP/dCTP/dUTP (module M00053, partly present)]
(1) ADP => dADP. dADP + Thioredoxin disulfide + H2O <=> Thioredoxin + ADP (R02017, EC 1.17.4.1). Catalysed by ribonucleoside-diphosphate reductase alpha chain: GQS_06105.
(2) dADP <=> dATP. ATP + dADP <=> ADP + dATP (R01137, EC 2.7.4.6). Catalysed by nucleoside-diphosphate kinase: ndk.
(3) New starting compound: GDP => dGDP. dGDP + Thioredoxin disulfide + H2O <=> GDP + Thioredoxin (R02019, EC 1.17.4.1). Catalysed by ribonucleoside-diphosphate reductase alpha chain: GQS_06105.
(4) dGDP <=> dGTP. ATP + dGDP <=> ADP + dGTP (R01857, EC 2.7.4.6). Catalysed by nucleoside-diphosphate kinase: ndk.
(5) New starting compound: CDP => dCDP. dCDP + Thioredoxin disulfide + H2O <=> Thioredoxin + CDP (R02024, EC 1.17.4.1). Catalysed by ribonucleoside-diphosphate reductase alpha chain: GQS_06105.
(6) dCDP => dCTP. ATP + dCDP <=> ADP + dCTP (R02326, EC 2.7.4.6). Catalysed by nucleoside-diphosphate kinase: ndk.
(7) New starting compound: UDP => dUDP. dUDP + Thioredoxin disulfide + H2O <=> Thioredoxin + UDP (R02018, EC 1.17.4.1). Catalysed by ribonucleoside-diphosphate reductase alpha chain: GQS_06105.
(8) dUDP => dUTP. ATP + dUDP <=> ADP + dUTP (R02331, EC 2.7.4.6). Catalysed by nucleoside-diphosphate kinase: ndk.

[Guanine ribonucleotide biosynthesis, IMP => GDP,GTP (module M00050, partly present)]
(1) IMP => Xanthosine 5'-phosphate. IMP + NAD+ + H2O <=> Xanthosine 5'-phosphate + NADH + H+ (R01130, EC 1.1.1.205). Catalysed by IMP dehydrogenase: GQS_05850.
(2) Xanthosine 5'-phosphate => GMP. Reaction R01230 or R01231. No gene is listed for this step.
(3) GMP <=> GDP. Reaction R00332. No gene is listed for this step.
(4) GDP <=> GTP. ATP + GDP <=> ADP + GTP (R00330, EC 2.7.4.6). Catalysed by nucleoside-diphosphate kinase: ndk.

[Further reactions]
* IMP => Inosine. IMP + H2O <=> Inosine + Orthophosphate (R01126, EC 3.1.3.5). Catalysed by 5'/3'-nucleotidase: surE (GQS_02110).
* AMP => Adenosine. AMP + H2O <=> Adenosine + Orthophosphate (R00183, EC 3.1.3.5). Catalysed by 5'/3'-nucleotidase: surE.
* GMP => Guanosine. GMP + H2O <=> Guanosine + Orthophosphate (R01227, EC 3.1.3.5). Catalysed by 5'/3'-nucleotidase: surE.
* Guanosine <=> Guanine. Guanosine + Orthophosphate <=> Guanine + alpha-D-Ribose 1-phosphate (R02147, EC 2.4.2.15). Catalysed by guanosine phosphorylase: GQS_04600.
* D-Ribose 5-phosphate => 5-Phospho-alpha-D-ribose 1-diphosphate. ATP + D-Ribose 5-phosphate <=> AMP + 5-Phospho-alpha-D-ribose 1-diphosphate (R01049, EC 2.7.6.1). Catalysed by ribose-phosphate pyrophosphokinase: GQS_08575.
* dAMP <=> dADP. ATP + dAMP <=> ADP + dADP (R01547, EC 2.7.4.3). Catalysed by adenylate kinase: adk, GQS_04395, GQS_04760; adenylate kinase: GQS_02275.
* dAMP <=> Deoxyadenosine. dAMP + H2O <=> Deoxyadenosine + Orthophosphate (R02088, EC 3.1.3.5). Catalysed by 5'/3'-nucleotidase: surE.
* AMP => Adenine. AMP + Orthophosphate <=> Adenine + D-Ribose 1,5-bisphosphate (R10836, EC 2.4.2.57). Catalysed by AMP phosphorylase: GQS_10255.
* Xanthosine 5'-phosphate => Xanthosine. Xanthosine 5'-phosphate + H2O <=> Xanthosine + Orthophosphate (R02719, EC 3.1.3.5). Catalysed by 5'/3'-nucleotidase: surE.
* Carbamoyl phosphate => HCO3- + Ammonia. ATP + Ammonia + HCO3- <=> ADP + Carbamoyl phosphate + H2O (R00150, EC 2.7.2.2). Catalysed by carbamate kinase: GQS_07945.
* ADP => P1,P4-Bis(5'-adenosyl)tetraphosphate. ADP + ATP <=> Orthophosphate + P1,P4-Bis(5'-adenosyl)tetraphosphate (R00126, EC 2.7.7.53). Catalysed by ATP adenylyltransferase: GQS_03005, GQS_05135.
* ATP => ADP. ATP + H2O <=> ADP + Orthophosphate (R00086, EC 3.6.1.15). Catalysed by nucleoside-triphosphatase: GQS_00350.
* ATP => 3',5'-Cyclic AMP. ATP <=> 3',5'-Cyclic AMP + Diphosphate (R00089, EC 4.6.1.1). Catalysed by adenylate cyclase, class 2: GQS_01645, GQS_03400.
* ATP => dATP. ATP + Formate <=> dATP + CO2 + H2O (R11634, EC 1.1.98.6). Catalysed by ribonucleoside-triphosphate reductase (formate): GQS_05910.
* dGTP => dGMP. dGTP + H2O <=> dGMP + Diphosphate (R01855, EC 3.6.1.-). Catalysed by XTP/dITP diphosphohydrolase: GQS_07340.
* dGMP <=> Deoxyguanosine. dGMP + H2O <=> Deoxyguanosine + Orthophosphate (R01968, EC 3.1.3.5). Catalysed by 5'/3'-nucleotidase: surE.
* N6-Succino-2-amino-2'-deoxyadenylate => dZMP. N6-Succino-2-amino-2'-deoxyadenylate <=> dZMP + Fumarate (R12851, EC 4.3.2.2). Catalysed by adenylosuccinate lyase: GQS_00370.
* dZDP => dZTP. dZDP + ATP <=> dZTP + ADP (R12853, EC 2.7.4.6). Catalysed by nucleoside-diphosphate kinase: ndk.
* GTP => 3',5'-Cyclic GMP. GTP <=> 3',5'-Cyclic GMP + Diphosphate (R00434, EC 4.6.1.1). Catalysed by adenylate cyclase, class 2: GQS_01645, GQS_03400.
* GTP => dGTP. GTP + Formate <=> dGTP + CO2 + H2O (R11633, EC 1.1.98.6). Catalysed by ribonucleoside-triphosphate reductase (formate): GQS_05910.
* IDP <=> ITP. ATP + IDP <=> ADP + ITP (R00722, EC 2.7.4.6). Catalysed by nucleoside-diphosphate kinase: ndk.
* ITP => IMP. ITP + H2O <=> IMP + Diphosphate (R00720, EC 3.6.1.66). Catalysed by XTP/dITP diphosphohydrolase: GQS_07340.
* alpha-D-Ribose 1-phosphate <=> D-Ribose 5-phosphate (R01057, EC 5.4.2.2, 5.4.2.7). Catalysed by phosphomannomutase / phosphoglucomutase: GQS_04065; phosphopentomutase: GQS_06240.
* XTP => Xanthosine 5'-phosphate. XTP + H2O <=> Xanthosine 5'-phosphate + Diphosphate (R02720, EC 3.6.1.66). Catalysed by XTP/dITP diphosphohydrolase: GQS_07340.
* dIDP <=> dITP. ATP + dIDP <=> ADP + dITP (R03530, EC 2.7.4.6). Catalysed by nucleoside-diphosphate kinase: ndk.
* dITP => 2'-Deoxyinosine 5'-phosphate. dITP + H2O <=> 2'-Deoxyinosine 5'-phosphate + Diphosphate (R03531, EC 3.6.1.66). Catalysed by XTP/dITP diphosphohydrolase: GQS_07340.
* 3'-AMP => Adenosine. 3'-AMP + H2O <=> Adenosine + Orthophosphate (R01562, EC 3.1.3.6). Catalysed by 5'/3'-nucleotidase: surE.
* Guanosine 3'-phosphate => Guanosine. Guanosine 3'-phosphate + H2O <=> Guanosine + Orthophosphate (R02148, EC 3.1.3.6). Catalysed by 5'/3'-nucleotidase: surE.
* Sulfate => Adenylyl sulfate. ATP + Sulfate <=> Diphosphate + Adenylyl sulfate (R00529, EC 2.7.7.4). Catalysed by sulfate adenylyltransferase: sat (GQS_06780).
* Adenylyl sulfate => 3'-Phosphoadenylyl sulfate. ATP + Adenylyl sulfate <=> ADP + 3'-Phosphoadenylyl sulfate (R00509, EC 2.7.1.25). Catalysed by adenylylsulfate kinase: GQS_06795.
* Adenylyl sulfate => P1,P4-Bis(5'-adenosyl)tetraphosphate. Adenylyl sulfate + ATP <=> Sulfate + P1,P4-Bis(5'-adenosyl)tetraphosphate (R01618, EC 2.7.7.53). Catalysed by ATP adenylyltransferase: GQS_03005, GQS_05135.

[Other genes on the map]
* GQS_05720: GMP synthase subunit
* GQS_05735: GMP synthase subunit

[Modules complete in this genome]
* Adenine ribonucleotide biosynthesis, IMP => ADP,ATP (M00049)
* PRPP biosynthesis, ribose-5P => PRPP (M00005)
* Pentose bisphosphate pathway (nucleoside degradation), archaea, nucleoside/NMP => 3-PGA/glycerone phosphate (M00968)
